A KEGG organism pathway
Organism: Astur gentilis (Northern goshawk) (Eukaryotes > Animals > Birds > Accipitriformes)
The steps and any description are KEGG's general ones. This genome's genes are matched to them by orthology.
Only part of this genome's gene assignments is listed here.

Reaction sequence 1:
(1) Glycerone phosphate <=> D-Glyceraldehyde 3-phosphate. D-Glyceraldehyde 3-phosphate <=> Glycerone phosphate (R01015, EC 5.3.1.1). Catalysed by triosephosphate isomerase (TIM): TPI1 (126049051).
(2) D-Glyceraldehyde 3-phosphate <=> 3-Phospho-D-glyceroyl phosphate. D-Glyceraldehyde 3-phosphate + Orthophosphate + NAD+ <=> 3-Phospho-D-glyceroyl phosphate + NADH + H+ (R01061, EC 1.2.1.12). Catalysed by glyceraldehyde 3-phosphate dehydrogenase (phosphorylating): GAPDH (126049028).
(3) 3-Phospho-D-glyceroyl phosphate <=> 3-Phospho-D-glycerate. ATP + 3-Phospho-D-glycerate <=> ADP + 3-Phospho-D-glyceroyl phosphate (R01512, EC 2.7.2.3). Catalysed by phosphoglycerate kinase: PGK1 (126050205).
(4) 3-Phospho-D-glycerate <=> 2-Phospho-D-glycerate. 2-Phospho-D-glycerate <=> 3-Phospho-D-glycerate (R01518, EC 5.4.2.11). Catalysed by 2,3-bisphosphoglycerate-dependent phosphoglycerate mutase: PGAM1 (126043204).
(5) 2-Phospho-D-glycerate <=> Phosphoenolpyruvate. 2-Phospho-D-glycerate <=> Phosphoenolpyruvate + H2O (R00658, EC 4.2.1.11). Catalysed by enolase 1/2/3: ENO3 (126034657), ENO1 (126042600), ENO2 (126049047); enolase 4: ENO4 (126042827).
(6) Phosphoenolpyruvate => Pyruvate. ATP + Pyruvate <=> ADP + Phosphoenolpyruvate (R00200, EC 2.7.1.40). Catalysed by pyruvate kinase: PKM (126043594).

Reaction sequence 2:
(1) Ammonia => Carbamoyl phosphate. 2 ATP + Ammonia + CO2 + H2O <=> 2 ADP + Orthophosphate + Carbamoyl phosphate (R00149, EC 6.3.4.16). Catalysed by carbamoyl-phosphate synthase (ammonia): CPS1 (126039478).
(2) Carbamoyl phosphate + L-Ornithine => L-Citrulline. Carbamoyl phosphate + L-Ornithine <=> Orthophosphate + L-Citrulline (R01398, EC 2.1.3.3). Catalysed by ornithine carbamoyltransferase: OTC (126053308).
(3) L-Citrulline + L-Aspartate => N-(L-Arginino)succinate. ATP + L-Citrulline + L-Aspartate <=> AMP + Diphosphate + N-(L-Arginino)succinate (R01954, EC 6.3.4.5). Catalysed by argininosuccinate synthase: ASS1 (126052323).
(4) N-(L-Arginino)succinate => L-Arginine + Fumarate. N-(L-Arginino)succinate <=> Fumarate + L-Arginine (R01086, EC 4.3.2.1). Catalysed by argininosuccinate lyase: 126039123.
(5) L-Arginine => L-Ornithine + Urea. L-Arginine + H2O <=> L-Ornithine + Urea (R00551, EC 3.5.3.1). Catalysed by arginase: ARG2 (126049526).

Reaction sequence 3:
(1) D-Fructose 6-phosphate + D-Glyceraldehyde 3-phosphate <=> D-Erythrose 4-phosphate + D-Xylulose 5-phosphate (R01067, EC 2.2.1.1). Catalysed by transketolase: TKT (126049540).
(2) D-Erythrose 4-phosphate + D-Fructose 6-phosphate <=> Sedoheptulose 7-phosphate + D-Glyceraldehyde 3-phosphate. Sedoheptulose 7-phosphate + D-Glyceraldehyde 3-phosphate <=> D-Erythrose 4-phosphate + D-Fructose 6-phosphate (R08575, EC 2.2.1.2). Catalysed by transaldolase: TALDO1 (126047522).
(3) Sedoheptulose 7-phosphate + D-Glyceraldehyde 3-phosphate <=> D-Ribose 5-phosphate + D-Xylulose 5-phosphate (R01641, EC 2.2.1.1). Catalysed by transketolase: TKT.
(4) D-Xylulose 5-phosphate <=> D-Ribulose 5-phosphate. D-Ribulose 5-phosphate <=> D-Xylulose 5-phosphate (R01529, EC 5.1.3.1). Catalysed by ribulose-phosphate 3-epimerase: RPE (126043750).
(5) D-Ribulose 5-phosphate <=> D-Ribose 5-phosphate. D-Ribose 5-phosphate <=> D-Ribulose 5-phosphate (R01056, EC 5.3.1.6). Catalysed by ribose 5-phosphate isomerase A: RPIA (126052010).

Reaction sequence 4:
(1) Oxaloacetate + Acetyl-CoA => Citrate. Citrate + CoA <=> Acetyl-CoA + H2O + Oxaloacetate (R00351, EC 2.3.3.1). Catalysed by citrate synthase: CS (126046511).
(2) Citrate => Isocitrate. Citrate <=> cis-Aconitate + H2O (R01325, EC 4.2.1.3). Catalysed by aconitate hydratase: ACO1 (126036298), ACO2 (126047638). Then: Isocitrate <=> cis-Aconitate + H2O (R01900, EC 4.2.1.3). Catalysed by aconitate hydratase: ACO1, ACO2. Alternatively: Citrate <=> Isocitrate (R01324, EC 4.2.1.3). Catalysed by aconitate hydratase: ACO1, ACO2.
(3) Isocitrate => 2-Oxoglutarate. Isocitrate + NADP+ <=> Oxalosuccinate + NADPH + H+ (R01899, EC 1.1.1.42). Catalysed by isocitrate dehydrogenase: IDH1 (126038285), IDH2 (126043590). Then: Oxalosuccinate <=> 2-Oxoglutarate + CO2 (R00268, EC 1.1.1.42). Catalysed by isocitrate dehydrogenase: IDH1, IDH2. Alternatively: Isocitrate + NADP+ <=> 2-Oxoglutarate + CO2 + NADPH + H+ (R00267, EC 1.1.1.42). Catalysed by isocitrate dehydrogenase: IDH1, IDH2. Alternatively: Isocitrate + NAD+ <=> 2-Oxoglutarate + CO2 + NADH + H+ (R00709, EC 1.1.1.41). Catalysed by isocitrate dehydrogenase (NAD+): IDH3G (126035209), IDH3A (126044056), IDH3B (126051697).

Reaction sequence 5:
(1) 3-Phospho-D-glycerate <=> 3-Phosphonooxypyruvate. 3-Phospho-D-glycerate + NAD+ <=> 3-Phosphonooxypyruvate + NADH + H+ (R01513, EC 1.1.1.95). Catalysed by D-3-phosphoglycerate dehydrogenase / 2-oxoglutarate reductase: PHGDH (126042211).
(2) 3-Phosphonooxypyruvate <=> O-Phospho-L-serine. O-Phospho-L-serine + 2-Oxoglutarate <=> 3-Phosphonooxypyruvate + L-Glutamate (R04173, EC 2.6.1.52). Catalysed by phosphoserine aminotransferase: PSAT1 (126035764).
(3) O-Phospho-L-serine => L-Serine. O-Phospho-L-serine + H2O <=> L-Serine + Orthophosphate (R00582, EC 3.1.3.3). Catalysed by phosphoserine phosphatase: PSPH (126039842).

Reaction sequence 6:
(1) L-Glutamate => L-Glutamyl 5-phosphate. ATP + L-Glutamate <=> ADP + L-Glutamyl 5-phosphate (R00239, EC 2.7.2.11). Catalysed by delta-1-pyrroline-5-carboxylate synthetase: ALDH18A1 (126043250).
(2) L-Glutamyl 5-phosphate => L-Glutamate 5-semialdehyde. L-Glutamate 5-semialdehyde + Orthophosphate + NADP+ <=> L-Glutamyl 5-phosphate + NADPH + H+ (R03313, EC 1.2.1.41). Catalysed by delta-1-pyrroline-5-carboxylate synthetase: ALDH18A1.
(3) L-Glutamate 5-semialdehyde => (S)-1-Pyrroline-5-carboxylate. L-Glutamate 5-semialdehyde <=> (S)-1-Pyrroline-5-carboxylate + H2O (R03314). Non-enzymatic.
(4) (S)-1-Pyrroline-5-carboxylate => L-Proline. L-Proline + NADP+ <=> (S)-1-Pyrroline-5-carboxylate + NADPH + H+ (R01251, EC 1.5.1.2). Catalysed by pyrroline-5-carboxylate reductase: PYCR1 (126043798), PYCR3 (126049581).

Reaction sequence 7:
(1) L-Serine + L-Homocysteine => L-Cystathionine. L-Serine + L-Homocysteine <=> L-Cystathionine + H2O (R01290, EC 4.2.1.22). Catalysed by cystathionine beta-synthase: 126053264, 126053265.
(2) L-Cystathionine => L-Cysteine. L-Cystathionine + H2O <=> L-Cysteine + Ammonia + 2-Oxobutanoate (R01001, EC 4.4.1.1). Catalysed by cystathionine gamma-lyase: CTH (126041862).

Further reactions:
* 3-Methyl-2-oxobutanoic acid <=> L-Valine. L-Valine + 2-Oxoglutarate <=> 3-Methyl-2-oxobutanoic acid + L-Glutamate (R01214, EC 2.6.1.42). Catalysed by branched-chain amino acid aminotransferase: 126034867, BCAT1 (126048054).
* (S)-3-Methyl-2-oxopentanoic acid <=> L-Isoleucine. L-Isoleucine + 2-Oxoglutarate <=> (S)-3-Methyl-2-oxopentanoic acid + L-Glutamate (R02199, EC 2.6.1.42). Catalysed by branched-chain amino acid aminotransferase: 126034867, BCAT1.
* L-Homocysteine => L-Methionine. 5-Methyltetrahydrofolate + L-Homocysteine <=> Tetrahydrofolate + L-Methionine (R00946, EC 2.1.1.13). Catalysed by 5-methyltetrahydrofolate--homocysteine methyltransferase: MTR (126051407).
* L-Threonine => 2-Oxobutanoate. L-Threonine <=> 2-Oxobutanoate + Ammonia (R00996, EC 4.3.1.19). Catalysed by threonine dehydratase: 126042566; L-serine/L-threonine ammonia-lyase: SDSL (126040715).
* L-Methionine => S-Adenosyl-L-methionine. Orthophosphate + Diphosphate + S-Adenosyl-L-methionine <=> ATP + L-Methionine + H2O (R00177, EC 2.5.1.6). Catalysed by S-adenosylmethionine synthetase: 126036492, MAT1A (126042571), MAT2B (126050788), MAT2A (126051628).
* N-Acetylornithine => L-Ornithine. N-Acetylornithine + H2O <=> Acetate + L-Ornithine (R00669, EC 3.5.1.14). Catalysed by aminoacylase: ACY1 (126049948).
* D-Fructose 6-phosphate <=> D-Fructose 1,6-bisphosphate. ATP + D-Fructose 6-phosphate <=> ADP + D-Fructose 1,6-bisphosphate (R00756, EC 2.7.1.11). Catalysed by 6-phosphofructokinase 1: PFKP (126037626), PFKL (126039474), PFKM (126046438).
* D-Fructose 1,6-bisphosphate <=> D-Glyceraldehyde 3-phosphate. D-Fructose 1,6-bisphosphate <=> Glycerone phosphate + D-Glyceraldehyde 3-phosphate (R01068, EC 4.1.2.13). Catalysed by fructose-bisphosphate aldolase, class I: ALDOB (126036413), ALDOA (126037386), ALDOC (126039520).
* Phenylpyruvate => L-Phenylalanine. L-Phenylalanine + 2-Oxoglutarate <=> Phenylpyruvate + L-Glutamate (R00694, EC 2.6.1.1). Catalysed by aspartate aminotransferase, cytoplasmic: GOT1 (126043036); aspartate aminotransferase, mitochondrial: GOT2 (126040903).
* 3-(4-Hydroxyphenyl)pyruvate => L-Tyrosine. L-Tyrosine + 2-Oxoglutarate <=> 3-(4-Hydroxyphenyl)pyruvate + L-Glutamate (R00734, EC 2.6.1.1). Catalysed by aspartate aminotransferase, cytoplasmic: GOT1; aspartate aminotransferase, mitochondrial: GOT2.
* D-Ribose 5-phosphate => 5-Phospho-alpha-D-ribose 1-diphosphate. ATP + D-Ribose 5-phosphate <=> AMP + 5-Phospho-alpha-D-ribose 1-diphosphate (R01049, EC 2.7.6.1). Catalysed by ribose-phosphate pyrophosphokinase: PRPS1 (126050295), PRPS2 (126053055).
* Pyruvate => Oxaloacetate. ATP + Pyruvate + HCO3- <=> ADP + Orthophosphate + Oxaloacetate (R00344, EC 6.4.1.1). Catalysed by pyruvate carboxylase: PC (126053394).
* L-Aspartate <=> Oxaloacetate. L-Aspartate + 2-Oxoglutarate <=> Oxaloacetate + L-Glutamate (R00355, EC 2.6.1.1). Catalysed by aspartate aminotransferase, cytoplasmic: GOT1; aspartate aminotransferase, mitochondrial: GOT2.
* L-Aspartate => L-Asparagine. ATP + L-Aspartate + L-Glutamine + H2O <=> AMP + Diphosphate + L-Asparagine + L-Glutamate (R00578, EC 6.3.5.4). Catalysed by asparagine synthase (glutamine-hydrolysing): ASNS (126037847).
* L-Glutamate => L-Glutamine. ATP + L-Glutamate + Ammonia <=> ADP + Orthophosphate + L-Glutamine (R00253, EC 6.3.1.2). Catalysed by glutamine synthetase: GLUL (126041550), 126052322.
* L-Threonine <=> Glycine. L-Threonine <=> Glycine + Acetaldehyde (R00751, EC 4.1.2.48). Catalysed by threonine aldolase: 126043467.
* Glycine <=> L-Serine. 5,10-Methylenetetrahydrofolate + Glycine + H2O <=> Tetrahydrofolate + L-Serine (R00945, EC 2.1.2.1). Catalysed by glycine hydroxymethyltransferase: SHMT1 (126034237), SHMT2 (126046781).
* L-Serine => Pyruvate. L-Serine <=> Pyruvate + Ammonia (R00220, EC 4.3.1.17, 4.3.1.19). Catalysed by threonine dehydratase: 126042566; L-serine/L-threonine ammonia-lyase: SDSL.
* 2-Oxoglutarate <=> L-Glutamate. L-Alanine + 2-Oxoglutarate <=> Pyruvate + L-Glutamate (R00258, EC 2.6.1.2). Catalysed by alanine transaminase: GPT2 (126040600), 126048191, 126049344.
* (S)-1-Pyrroline-5-carboxylate => L-Proline. L-Proline + NAD+ <=> (S)-1-Pyrroline-5-carboxylate + NADH + H+ (R01248, EC 1.5.1.2). Catalysed by pyrroline-5-carboxylate reductase: PYCR1, PYCR3.
* L-Phenylalanine => L-Tyrosine. Tetrahydrobiopterin + L-Phenylalanine + Oxygen <=> Dihydrobiopterin + L-Tyrosine + H2O (R01795, EC 1.14.16.1). Catalysed by phenylalanine-4-hydroxylase: PAH (126048029).
* L-Leucine <=> 4-Methyl-2-oxopentanoate. L-Leucine + 2-Oxoglutarate <=> 4-Methyl-2-oxopentanoate + L-Glutamate (R01090, EC 2.6.1.42). Catalysed by branched-chain amino acid aminotransferase: 126034867, BCAT1.

This pathway is Biosynthesis of amino acids - Astur gentilis (Northern goshawk).
KEGG pathway agen01230
Class: Pathway map

This map presents a modular architecture of the biosynthesis pathways of twenty amino acids, which may be viewed as consisting of the core part and its extensions. The core part is the KEGG module for conversion of three-carbon compounds from glyceraldehyde-3P to pyruvate, together with the pathways around serine and glycine. This KEGG module is the most conserved one in the KEGG MODULE database and is found in almost all the completely sequenced genomes. The extensions are the pathways containing the reaction modules RM001, RM033, RM032, and RM002 for biosynthesis of branched-chain amino acids (left) and basic amino acids (bottom), and the pathways for biosynthesis of histidine and aromatic amino acids (top right). It is interesting to note that the so-called essential amino acids that cannot be synthesized in human and other organisms generally appear in these extensions. Furthermore, the bottom extension of basic amino acids appears to be most divergent containing multiple pathways for lysine biosynthesis and multiple gene sets for arginine biosynthesis.

Modules complete in this genome:
* Serine biosynthesis, glycerate-3P => serine (M00020)
* Urea cycle (M00029)
* Cysteine biosynthesis, homocysteine + serine => cysteine (M00338)
* Citrate cycle, first carbon oxidation, oxaloacetate => 2-oxoglutarate (M00010)
* Glycolysis, core module involving three-carbon compounds (M00002)
* PRPP biosynthesis, ribose-5P => PRPP (M00005)
* Pentose phosphate pathway, non-oxidative phase, fructose-6P => ribose-5P (M00007)
* Proline biosynthesis, glutamate => proline (M00015)
* Arginine biosynthesis, ornithine => arginine (M00844)
